Isoleucine degradation in Clostridium acetobutylicum ATCC 824
Subsystem of Clostridium_acetobutylicum_ATCC_824_SEED_model (yw595/SEED), a genome-scale metabolic model of Clostridium acetobutylicum ATCC 824. It holds 5 reactions and 7 genes.

- 2-Oxoglutarate + L-Isoleucine <=> L-Glutamate + 3MOP in the cytosol. L-Isoleucine:2-oxoglutarate aminotransferase (EC 2.6.1.42), encoded by (peg.1636) or (peg.2372).
- 2-methyl-3-hydroxy-butyryl-CoA <=> H2O + Tiglyl-CoA in the cytosol. (2S,3S)-3-Hydroxy-2-methylbutanoyl-CoA hydro-liase (EC 4.2.1.17), encoded by (peg.2160) or (peg.2164).
- NAD + 2-methyl-3-hydroxy-butyryl-CoA <=> NADH + H+ + 2-Methylacetoacetyl-CoA in the cytosol. (2S,3S)-3-hydroxy-2-methylbutanoyl-CoA:NAD+ oxidoreductase (EC 1.1.1.35), encoded by peg.2843.
- Acetyl-CoA + Propionyl-CoA <=> CoA + 2-Methylacetoacetyl-CoA in the cytosol. Propanoyl-CoA:acetyl-CoA C-acyltransferase (EC 2.3.1.16), encoded by peg.3005.
- O2 + 2 2-Methylbutyryl-CoA => 2 H2O + 2 Tiglyl-CoA in the cytosol. (S)-2-methylbutanoyl-CoA:oxygen 2,3-oxidoreductase (EC 1.3.99.2), encoded by peg.2846.

Genes: peg.1636, peg.2372, peg.2160, peg.2164, peg.2843, peg.3005, peg.2846